One subsystem of AGORA2 Streptococcus agalactiae CCUG 29782, a genome-scale metabolic model of Streptococcus agalactiae CCUG 29782, version 2.01: 6 reactions and 5 genes.

- N2-Acetyl-L-aminoadipyl-delta-phosphate + NADPH => N2-Acetyl-L-aminoadipate semialdehyde + NADP+ + phosphate in the cytosol. Lysine biosynthesis AAA pathway 2/AcetylCoA to Lysine, encoded by SAG0056_RS0110290 or WP_000542446.1.
- H2O + Lysopine + NADP+ <=> H+ + L-lysine + NADPH + Pyruvate in the cytosol. N2-(D-1-carboxylethyl)-L-lysine:NADP+ oxidoreductase (L-lysine-forming), encoded by SAG0056_RS0100405 or proC [WP_001867096.1].
- H+ + L-lysine => 1,5-Diaminopentane + CO2 in the cytosol. lysine decarboxylase (EC 4.1.1.18), encoded by WP_000590468.1.
- L-Aspartate 4-semialdehyde + Pyruvate => 2,3-Dihydrodipicolinate + 2 H2O + H+ in the cytosol. dihydrodipicolinate synthase (EC 4.3.3.7), no gene assigned.
- 2,3-Dihydrodipicolinate + H+ + NADPH => NADP+ + 2,3,4,5-Tetrahydrodipicolinate in the cytosol. dihydrodipicolinate reductase (NADPH) (EC 1.3.1.26), no gene assigned.
- H2O + H+ + 2,3,4,5-Tetrahydrodipicolinate => L-2-Amino-6-oxopimelate in the cytosol. 2,3,4,5-Tetrahydrodipicolinate conversion to L-2-Amino-6-oxopimelate (spontaneous), no gene assigned.

Subsystem: Lysine metabolism